# Cardiolipin Biosynthesis CL(a-13:0/i-20:0/i-15:0/i-22:0) (SMP0048011, PW048917)

Organism: Homo sapiens
Category: Disease

## Summary
Cardiolipin (CL) is an important component of the inner mitochondrial membrane where it constitutes about 20% of the total lipid composition. It is essential for the optimal function of numerous enzymes that are involved in mitochondrial energy metabolism. (Wikipedia) Cardiolipin biosynthesis occurs mainly in the mitochondria, but there also exists an alternative synthesis route for CDP-diacylglycerol that takes place in the endoplasmic reticulum. This second route may supplement this pathway. All membrane-localized enzymes are coloured dark green in the image. First, dihydroxyacetone phosphate (or glycerone phosphate) from glycolysis is used by the cytosolic enzyme glycerol-3-phosphate dehydrogenase [NAD(+)] to synthesize sn-glycerol 3-phosphate. Second, the mitochondrial outer membrane enzyme glycerol-3-phosphate acyltransferase esterifies an acyl-group to the sn-1 position of sn-glycerol 3-phosphate to form 1-acyl-sn-glycerol 3-phosphate (lysophosphatidic acid or LPA). Third, the enzyme 1-acyl-sn-glycerol-3-phosphate acyltransferase converts LPA into phosphatidic acid (PA or 1,2-diacyl-sn-glycerol 3-phosphate) by esterifying an acyl-group to the sn-2 position of the glycerol backbone. PA is then transferred to the inner mitochondrial membrane to continue cardiolipin synthesis. Fourth, magnesium-dependent phosphatidate cytidylyltransferase catalyzes the conversion of PA into CDP-diacylglycerol. Fifth, CDP-diacylglycerol--glycerol-3-phosphate 3-phosphatidyltransferase synthesizes phosphatidylglycerophosphate (PGP). Sixth, phosphatidylglycerophosphatase and protein-tyrosine phosphatase dephosphorylates PGP to form phosphatidylglycerol (PG). Last, cardiolipin synthase catalyzes the synthesis of cardiolipin by transferring a phosphatidyl group from a second CDP-diacylglycerol to PG. It requires a divalent metal cation cofactor. Newly synthesized cardiolipins undergo remodeling, a process carried out by the enzyme tafazzin. A mutated tafazzin gene disrupts this post-synthetic remodeling and causes Barth syndrome (BTHS), an X-linked human disease (PMID: 16973164). BTHS patients seem to lack acyl specificity and consequently, many potential cardiolipin species can exist (PMID: 16226238).

## Steps
1. NADH + Dihydroxyacetone phosphate + Hydrogen Ion => NAD + Glycerol 3-phosphate; enzyme: Glycerol-3-phosphate dehydrogenase [NAD(+)], cytoplasmic (GPD1)
2. Anteisotridecanoyl-CoA + Glycerol 3-phosphate => Coenzyme A + LPA(a-13:0/0:0); enzyme: Glycerol-3-phosphate acyltransferase 1, mitochondrial (GPAM)
3. LPA(a-13:0/0:0) + Isoeicosanoyl-CoA => Coenzyme A + PA(a-13:0/i-20:0); enzyme: 1-acyl-sn-glycerol-3-phosphate acyltransferase epsilon (AGPAT5)
4. Cytidine triphosphate + PA(a-13:0/i-20:0) => CDP-DG(a-13:0/i-20:0) + Pyrophosphate; enzyme: Phosphatidate cytidylyltransferase 2 (CDS2); EC 2.7.7.41
5. CDP-DG(a-13:0/i-20:0) + Glycerol 3-phosphate => Cytidine monophosphate + PGP(a-13:0/i-20:0); enzyme: CDP-diacylglycerol--glycerol-3-phosphate 3-phosphatidyltransferase, mitochondrial (PGS1); EC 2.7.8.5
6. Water + PGP(a-13:0/i-20:0) => PG(a-13:0/i-20:0) + Phosphate; enzyme: Phosphatidylglycerophosphatase and protein-tyrosine phosphatase 1 (PTPMT1)
7. PG(a-13:0/i-20:0) + CDP-DG(i-15:0/i-22:0) => Cytidine monophosphate + CL(a-13:0/i-20:0/i-15:0/i-22:0); enzyme: Cardiolipin synthase (CRLS1)

## Linked pathways
Glycolysis via Dihydroxyacetone phosphate

## Proteins
Phosphatidate cytidylyltransferase 2 (CDS2, O95674); Cardiolipin synthase (CRLS1, Q9UJA2); CDP-diacylglycerol--glycerol-3-phosphate 3-phosphatidyltransferase, mitochondrial (PGS1, Q32NB8); Glycerol-3-phosphate acyltransferase 1, mitochondrial (GPAM, Q9HCL2); Glycerol-3-phosphate dehydrogenase [NAD(+)], cytoplasmic (GPD1, P21695); Phosphatidylglycerophosphatase and protein-tyrosine phosphatase 1 (PTPMT1, Q8WUK0); 1-acyl-sn-glycerol-3-phosphate acyltransferase epsilon (AGPAT5, Q9NUQ2)

## Metabolites
Anteisotridecanoyl-CoA; CDP-DG(a-13:0/i-20:0); CDP-DG(i-15:0/i-22:0); CL(a-13:0/i-20:0/i-15:0/i-22:0); Coenzyme A; Cytidine monophosphate; Cytidine triphosphate; Dihydroxyacetone phosphate; Glycerol 3-phosphate; Hydrogen Ion; Isoeicosanoyl-CoA; LPA(a-13:0/0:0); NAD; NADH; PA(a-13:0/i-20:0); PG(a-13:0/i-20:0); PGP(a-13:0/i-20:0); Phosphate; Pyrophosphate; Water

## References
PMID 16678169, PMID 21173190, PMID 22409430, PMID 18238778, PMID 16460752, PMID 24549054, PMID 7772607, PMID 14702039, PMID 17974005